Fructose and mannose metabolism - Escherichia coli O145:H28 RM13516 (EHEC)
KEGG pathway ecoh00051
Organism: Escherichia coli O145:H28 RM13516 (EHEC) (Prokaryotes > Bacteria > Enterobacteria > Escherichia)
Genes are placed on KEGG's reference pathway by orthology. The organism may not use every step.
Class: Metabolism > Carbohydrate metabolism

[GDP-Man biosynthesis, Fru-6P => GDP-Man (module M01000, complete in this genome)]
1. D-Fructose 6-phosphate <=> D-Mannose 6-phosphate. D-Mannose 6-phosphate <=> D-Fructose 6-phosphate (R00772, EC 5.3.1.8). Catalysed by mannose-6-phosphate isomerase: manA (ECRM13516_2007).
2. D-Mannose 6-phosphate <=> D-Mannose 1-phosphate (R01818, EC 5.4.2.8). Catalysed by phosphomannomutase: cpsG (ECRM13516_2639).
3. D-Mannose 1-phosphate => GDP-mannose. GTP + D-Mannose 1-phosphate <=> Diphosphate + GDP-mannose (R00885, EC 2.7.7.13). Catalysed by mannose-1-phosphate guanylyltransferase: cpsB (ECRM13516_2640).

[GDP-L-Fuc biosynthesis, GDP-Man => GDP-L-Fuc (module M01016, complete in this genome)]
1. GDP-mannose => GDP-4-dehydro-6-deoxy-D-mannose. GDP-mannose <=> GDP-4-dehydro-6-deoxy-D-mannose + H2O (R00888, EC 4.2.1.47). Catalysed by GDPmannose 4,6-dehydratase: gmd (ECRM13516_2644).
2. GDP-4-dehydro-6-deoxy-D-mannose => GDP-L-fucose. GDP-L-fucose + NADP+ <=> GDP-4-dehydro-6-deoxy-D-mannose + NADPH + H+ (R05692, EC 1.1.1.271). Catalysed by GDP-L-fucose synthase: wcaG (ECRM13516_2643).

[Further reactions]
  D-Fructose => D-Fructose 6-phosphate. ATP + D-Fructose <=> ADP + D-Fructose 6-phosphate (R00760, EC 2.7.1.4). Catalysed by fructokinase: yajF (ECRM13516_0373).
  D-Fructose 6-phosphate => D-Fructose 1,6-bisphosphate. ATP + D-Fructose 6-phosphate <=> ADP + D-Fructose 1,6-bisphosphate (R00756, EC 2.7.1.11). Catalysed by 6-phosphofructokinase 1: pfkA (ECRM13516_4765); 6-phosphofructokinase 2: pfkB (ECRM13516_2125).
  D-Fructose 1,6-bisphosphate => D-Fructose 6-phosphate. D-Fructose 1,6-bisphosphate + H2O <=> D-Fructose 6-phosphate + Orthophosphate (R00762, EC 3.1.3.11). Catalysed by fructose-1,6-bisphosphatase II: yggF (ECRM13516_3658), glpX (ECRM13516_4775); fructose-1,6-bisphosphatase I: fbp (ECRM13516_5117).
  D-Fructose 1,6-bisphosphate <=> D-Glyceraldehyde 3-phosphate. D-Fructose 1,6-bisphosphate <=> Glycerone phosphate + D-Glyceraldehyde 3-phosphate (R01068, EC 4.1.2.13). Catalysed by fructose-bisphosphate aldolase, class II: fba (ECRM13516_3648), ECRM13516_4967; fructose-bisphosphate aldolase, class I: ECRM13516_2726.
  D-Glyceraldehyde 3-phosphate <=> Glycerone phosphate (R01015, EC 5.3.1.1). Catalysed by triosephosphate isomerase (TIM): tpiA (ECRM13516_4769).
  D-Fructose 1-phosphate <=> Glycerone phosphate + D-Glyceraldehyde (R02568, EC 4.1.2.13). Catalysed by fructose-bisphosphate aldolase, class II: fba, ECRM13516_4967; fructose-bisphosphate aldolase, class I: ECRM13516_2726.
  D-Fructose 1-phosphate => D-Fructose 1,6-bisphosphate. ATP + D-Fructose 1-phosphate <=> ADP + D-Fructose 1,6-bisphosphate (R13203, EC 2.7.1.56). Catalysed by 1-phosphofructokinase: fruK (ECRM13516_2870).
  D-Fructose => D-Fructose 1-phosphate. Protein N(pi)-phospho-L-histidine + D-Fructose <=> Protein histidine + D-Fructose 1-phosphate (R03232, EC 2.7.1.202). Catalysed by fructose PTS system EIIBC or EIIC component: fruA (ECRM13516_2869).
  D-Mannose => D-Mannose 6-phosphate. Protein N(pi)-phospho-L-histidine + D-Mannose <=> Protein histidine + D-Mannose 6-phosphate (R02630, EC 2.7.1.191). Catalysed by mannose PTS system EIIAB component: manX (ECRM13516_2224); mannose PTS system EIIC component: manY (ECRM13516_2225); mannose PTS system EIID component: manZ (ECRM13516_2226).
  2-(alpha-D-Mannosyl)-3-phosphoglycerate => 2-O-(alpha-D-Mannosyl)-D-glycerate. 2-(alpha-D-Mannosyl)-3-phosphoglycerate + H2O <=> 2-O-(alpha-D-Mannosyl)-D-glycerate + Orthophosphate (R05790, EC 3.1.3.70). Catalysed by mannosyl-3-phosphoglycerate phosphatase: ECRM13516_2438.
  L-Rhamnose <=> L-Rhamnulose (R02437, EC 5.3.1.14). Catalysed by L-rhamnose isomerase: rhaA (ECRM13516_4751).
  L-Rhamnulose => L-Rhamnulose 1-phosphate. ATP + L-Rhamnulose <=> ADP + L-Rhamnulose 1-phosphate (R03014, EC 2.7.1.5). Catalysed by rhamnulokinase: rhaB (ECRM13516_4752).
  L-Rhamnulose 1-phosphate => (S)-Lactaldehyde + Glycerone phosphate. L-Rhamnulose 1-phosphate <=> Glycerone phosphate + (S)-Lactaldehyde (R02263, EC 4.1.2.19). Catalysed by rhamnulose-1-phosphate aldolase: rhaD (ECRM13516_4750).
  L-Rhamnonate => 2-Dehydro-3-deoxy-L-rhamnonate. L-Rhamnonate <=> 2-Dehydro-3-deoxy-L-rhamnonate + H2O (R03774, EC 4.2.1.90). Catalysed by L-rhamnonate dehydratase: yfaW (ECRM13516_2947).
  2-Dehydro-3-deoxy-L-rhamnonate => (S)-Lactaldehyde. 2-Dehydro-3-deoxy-L-rhamnonate <=> (S)-Lactaldehyde + Pyruvate (R02261, EC 4.1.2.53). Catalysed by 2-dehydro-3-deoxy-L-rhamnonate aldolase: yfaU (ECRM13516_2945).
  D-Sorbitol <=> D-Fructose. D-Sorbitol + NAD+ <=> D-Fructose + NADH + H+ (R00875, EC 1.1.1.14). Catalysed by L-iditol 2-dehydrogenase: ydjJ (ECRM13516_2178).
  alpha-D-Glucose <=> D-Fructose (R00878, EC 5.3.1.5). Catalysed by xylose isomerase: xylA (ECRM13516_4361).
  D-Sorbitol => Sorbitol 6-phosphate. Protein N(pi)-phospho-L-histidine + D-Sorbitol <=> Protein histidine + Sorbitol 6-phosphate (R05820, EC 2.7.1.198). Catalysed by glucitol/sorbitol PTS system EIIA component: srlB (ECRM13516_3417); glucitol/sorbitol PTS system EIIB component: srlE (ECRM13516_3416); glucitol/sorbitol PTS system EIIC component: srlA (ECRM13516_3415).
  Sorbitol 6-phosphate <=> Sorbose 1-phosphate. Sorbitol 6-phosphate + NADP+ <=> Sorbose 1-phosphate + NADPH + H+ (R03234, EC 1.1.1.-). Catalysed by L-sorbose 1-phosphate reductase: ECRM13516_3659, ECRM13516_4881.
  Sorbitol 6-phosphate <=> D-Fructose 6-phosphate. Sorbitol 6-phosphate + NAD+ <=> D-Fructose 6-phosphate + NADH + H+ (R07133, EC 1.1.1.140). Catalysed by sorbitol-6-phosphate 2-dehydrogenase: srlD (ECRM13516_3418), ECRM13516_4886.
  L-Fucose <=> L-Fuculose (R03163, EC 5.3.1.25, 5.3.1.3). Catalysed by L-fucose/D-arabinose isomerase: fucI (ECRM13516_3530).
  L-Fuculose => L-Fuculose 1-phosphate. ATP + L-Fuculose <=> ADP + L-Fuculose 1-phosphate (R03241, EC 2.7.1.51). Catalysed by L-fuculokinase: fucK (ECRM13516_3531).
  L-Fuculose 1-phosphate => (S)-Lactaldehyde + Glycerone phosphate. L-Fuculose 1-phosphate <=> Glycerone phosphate + (S)-Lactaldehyde (R02262, EC 4.1.2.17). Catalysed by L-fuculose-phosphate aldolase: fucA (ECRM13516_3527).
  L-Sorbose => Sorbose 1-phosphate. Protein N(pi)-phospho-L-histidine + L-Sorbose <=> Protein histidine + Sorbose 1-phosphate (R04076, EC 2.7.1.206). Catalysed by sorbose PTS system EIIA component: ECRM13516_4885; sorbose PTS system EIIB component: ECRM13516_4884; sorbose PTS system EIIC component: ECRM13516_4883; sorbose PTS system EIID component: ECRM13516_4882.
  L-Fucose => L-Fucono-1,5-lactone. L-Fucose + NAD+ <=> L-Fucono-1,5-lactone + NADH + H+ (R08926, EC 1.1.1.122). Catalysed by D-threo-aldose 1-dehydrogenase: ECRM13516_5429.
  D-Mannitol 1-phosphate <=> D-Fructose 6-phosphate. D-Mannitol 1-phosphate + NAD+ <=> D-Fructose 6-phosphate + NADH + H+ (R00758, EC 1.1.1.17). Catalysed by mannitol-1-phosphate 5-dehydrogenase: mtlD (ECRM13516_4387).
  D-Mannitol 1-phosphate <=> Mannitol. D-Mannitol 1-phosphate + H2O <=> Mannitol + Orthophosphate (R02167, EC 3.1.3.22). Catalysed by mannitol-1-/sugar-/sorbitol-6-phosphatase: yfbT (ECRM13516_2993); mannitol-1-/sugar-/sorbitol-6-/2-deoxyglucose-6-phosphatase: yniC (ECRM13516_2129).
  Mannitol => D-Mannitol 1-phosphate. Protein N(pi)-phospho-L-histidine + Mannitol <=> Protein histidine + D-Mannitol 1-phosphate (R02704, EC 2.7.1.197). Catalysed by mannitol PTS system EIIA component: cmtB (ECRM13516_3661); mannitol PTS system EIICBA or EIICB component: cmtA (ECRM13516_3660), mtlA (ECRM13516_4386).

[Compounds on the reference map, across all species]
D-Fructose 6-phosphate; D-Fructose; GDP-mannose; Glycerone phosphate; D-Glyceraldehyde 3-phosphate; D-Mannose; (S)-Lactate; L-Sorbose; alpha-D-Glucose; D-Mannose 6-phosphate; GDP-L-fucose; D-Fructose 1,6-bisphosphate; Mannitol; (S)-Lactaldehyde; Mannan; L-Rhamnose; D-Glyceraldehyde; D-Mannose 1-phosphate; D-Mannitol 1-phosphate; beta-D-Fructose 2,6-bisphosphate; D-Sorbitol; L-Rhamnulose; GDP-D-mannuronate; L-Fucose; D-Fructose 1-phosphate; Sorbitol 6-phosphate; L-Fuculose 1-phosphate; L-Rhamnulose 1-phosphate; GDP-4-dehydro-6-deoxy-D-mannose; Fructan; D-Allose; L-Fuconate; L-Fuculose; (Alginate)n; L-Rhamnonate; L-Rhamnofuranose; 1,4-beta-D-Mannan; Sorbose 1-phosphate; D-Allose 6-phosphate; GDP-6-deoxy-D-talose; L-Fucose 1-phosphate; L-Rhamnono-1,4-lactone; GDP-6-deoxy-D-mannose; beta-D-Fructose 2-phosphate; 2-Dehydro-3-deoxy-L-fuconate; 2-Dehydro-3-deoxy-L-rhamnonate; (beta-D-Mannuronate)n; Oligouronide with 4-deoxy-alpha-L-erythro-hex-4-enopyranuronosyl group; ADP-mannose; 2-(alpha-D-Mannosyl)-3-phosphoglycerate; 2-O-(alpha-D-Mannosyl)-D-glycerate; L-Fucono-1,5-lactone; D-Allulose 6-phosphate; 2,4-Diketo-3-deoxy-L-fuconate; beta-L-Fucopyranose

[Modules complete in this genome]
  GDP-L-Fuc biosynthesis, GDP-Man => GDP-L-Fuc (M01016)
  GDP-Man biosynthesis, Fru-6P => GDP-Man (M01000)

[Related pathways]
  Glycolysis / Gluconeogenesis; Galactose metabolism; Ascorbate and aldarate metabolism; Amino sugar and nucleotide sugar metabolism; Pyruvate metabolism
